85963.7 (emmamglass/Bacterial_Pathogens_GENRE_Database): Glycolysis / Gluconeogenesis
Organism: Helicobacter pylori J99
16 reactions and 21 genes.
The model file names no subsystems; reactions are grouped by the subsystem or pathway that their identifiers have in BiGG, VMH, KEGG or MetaCyc, so a group may be only a fragment of its pathway.
Identifiers like lok:Loa_02491 are KEGG genes, often of other species, which seem to stand in for this genome's matching genes.

1. Acetyl-Coa Synthetase (rxn30338_c), EC 6.2.1.1
   ATP + CoA + Acetate → Acetyl-CoA + PPi + AMP + H+  (cytosol)
   Genes: lok:Loa_02491

2. pyruvate synthase (rxn35453_c), EC 1.2.7.-, 1.2.7.1
   CoA + Pyruvate + 2 Oxidizedferredoxin ⇌ CO2 + Acetyl-CoA + H+ + 2 Reducedferredoxin  (cytosol)
   Genes: hpj:jhp_1035 or hpj:jhp_1038 or hpj:jhp_0537 or hpy:HP1109 or hpj:jhp_0538 or hpj:jhp_1037

3. ATP:alpha-D-glucose 6-phosphotransferase (rxn38359_c), EC 2.7.1.1, 2.7.1.2
   ALPHA-D-GLUCOSE + ATP ⇌ ADP + H+ + 6-O-phosphonato-alpha-D-glucopyranose  (cytosol)
   Genes: hpj:jhp_1029

4. RXN-6182 (rxn38399_c), EC 5.3.1.9
   6-O-phosphonato-alpha-D-glucopyranose ⇌ 6-O-phosphonato-beta-D-fructofuranose  (cytosol)
   Genes: hpj:jhp_1093

5. D-fructose 1,6-diphosphatase (rxn30665_c), EC 3.1.3.11
   H2O + 1,6-di-O-phosphonato-beta-D-fructofuranose ⇌ Phosphate + 6-O-phosphonato-beta-D-fructofuranose  (cytosol)
   Genes: hpj:jhp_1440

6. Glucokinase (rxn33404_c), EC 2.7.1.1, 2.7.1.2
   beta-D-Glucose + ATP ⇌ ADP + H+ + beta-D-Glucose 6-phosphate  (cytosol)
   Genes: hpj:jhp_1029

7. Glucose-6-Phosphate Isomerase (rxn34220_c), EC 5.1.3.15, 5.3.1.9
   D-glucose-6-phosphate ⇌ beta-D-Glucose 6-phosphate  (cytosol)
   Genes: hpj:jhp_1093

8. Glucose-6-Phosphate Isomerase (rxn33486_c), EC 5.3.1.9
   beta-D-Glucose 6-phosphate ⇌ D-fructose-6-phosphate  (cytosol)
   Genes: hpj:jhp_1093

9. 1,6-Diphosphofructose aldolase (rxn38097_c), EC 4.1.2.13
   1,6-di-O-phosphonato-beta-D-fructofuranose ⇌ Glycerone-phosphate + Glyceraldehyde3-phosphate  (cytosol)
   Genes: hpj:jhp_0162

10. Triosephosphate Isomerase (rxn33035_c), EC 5.3.1.1
   Glyceraldehyde3-phosphate ⇌ Glycerone-phosphate  (cytosol)
   Genes: hpj:jhp_0180

11. 3-phosphoglyceraldehyde dehydrogenase (rxn38113_c), EC 1.2.1.12, 1.2.1.59
   NAD + Phosphate + Glyceraldehyde3-phosphate ⇌ 1,3-Bisphospho-D-glycerate + NADH + H+  (cytosol)
   Genes: hpj:jhp_1265 or hpj:jhp_0855

12. 3-PGK (rxn38257_c), EC 2.7.2.3
   ATP + 3-Phosphoglycerate ⇌ ADP + 1,3-Bisphospho-D-glycerate  (cytosol)
   Genes: hpj:jhp_1264

13. 2-Phospho-D-glycerate 2,3-phosphomutase (rxn35234_c), EC 5.4.2.1, 5.4.2.11, 5.4.2.12
   3-Phosphoglycerate ⇌ 2-Phospho-D-glycerate  (cytosol)
   Genes: hpj:jhp_0908

14. 14-3-2-protein (rxn37953_c), EC 4.2.1.11
   2-Phospho-D-glycerate ⇌ H2O + Phosphoenolpyruvate  (cytosol)
   Genes: hpj:jhp_0142

15. Phosphoglucomutase (rxn33867_c), EC 5.4.2.2, 5.4.2.5
   Glucose-1-phosphate ⇌ D-glucose-6-phosphate  (cytosol)
   Genes: stur:STURON_00823 or hpj:jhp_1196

16. ALCOHOL-DEHYDROG-RXN (rxn38034_c), EC 1.1.1.1, 1.1.1.71
   Ethanol + NAD ⇌ NADH + H+ + Acetaldehyde  (cytosol)
   Genes: mbq:K668_01660 or hya:HY04AAS1_1631